2702.173 (emmamglass/bacterialvaginosis_interactions): Nicotinate and nicotinamide metabolism
Organism: Gardnerella vaginalis
12 reactions and 13 genes.
The model file names no subsystems; reactions are grouped by the subsystem or pathway that their identifiers have in BiGG, VMH, KEGG or MetaCyc, so a group may be only a fragment of its pathway.
The model names genes by KEGG entries, such as gva:HMPREF0424_0680. These are probably homologs, not this organism's own genes.

1. Rxnbwi-19.X, EC 2.7.1.23
   ATP + NAD ⇌ NADP + ADP + H+  (cytosol)
   Genes: gva:HMPREF0424_0680

2. NAD diphosphatase, EC 3.6.1.22, 3.6.1.9
   H2O + NAD → AMP + 2 H+ + Nicotinamide ribonucleotide  (cytosol)
   Genes: poc:NCTC13071_01717

3. Atp:Nicotinamide-Nucleotide Adenylyltransferase, Nucleus, EC 2.7.7.1, 2.7.7.18
   Nicotinamide ribonucleotide + ATP ⇌ NAD + PPi  (cytosol)
   Genes: mul:MUL_3692 or gva:HMPREF0424_1016

4. Nicotinamide-D-ribonucleotide amidohydrolase, EC 3.5.1.42
   H2O + Nicotinamide ribonucleotide ⇌ NH3 + Nicotinate ribonucleotide  (cytosol)
   Genes: gva:HMPREF0424_1022

5. Atp:Nicotinamide-Nucleotide Adenylyltransferase, Nucleus, EC 2.7.7.1, 2.7.7.18
   Nicotinate ribonucleotide + ATP → Deamido-NAD + PPi  (cytosol)
   Genes: mul:MUL_3692 or gva:HMPREF0424_1016

6. Nad(+) Synthase (Glutamine-Hydrolysing), EC 6.3.5.1
   H2O + ATP + L-Glutamine + Deamido-NAD → NAD + PPi + AMP + L-Glutamate + 2 H+  (cytosol)
   Genes: gva:HMPREF0424_0887

7. Deamino-NAD+ nucleotidohydrolase, EC 3.6.1.22, 3.6.1.9
   H2O + Deamido-NAD ⇌ AMP + 2 H+ + Nicotinate ribonucleotide  (cytosol)
   Genes: poc:NCTC13071_01717

8. Nicotinate Phosphoribosyltransferase, EC 2.4.2.11
   PPi + Nicotinate ribonucleotide ⇌ Niacin + PRPP  (cytosol)
   Genes: aaxa:NCTC10138_01451 or gva:HMPREF0424_0330

9. Nicotinamidase, EC 3.5.1.19, 3.5.1.4
   H2O + Nicotinamide ⇌ NH3 + Niacin  (cytosol)
   Genes: tep:TepRe1_1603 or tch:CHITON_0757

10. Nicotinate D-ribonucleotide phosphohydrolase, EC 3.1.3.5
   H2O + Nicotinate ribonucleotide → Nicotinate D-ribonucleoside + Phosphate  (cytosol)
   Genes: bana:BARAN1_0251

11. Nicotinamide ribonucleotide phosphohydrolase, EC 3.1.3.5
   H2O + Nicotinamide ribonucleotide ⇌ Phosphate + N-Ribosylnicotinamide  (cytosol)
   Genes: bana:BARAN1_0251

12. N-ribosylnicotinamide ribohydrolase, EC 3.2.2.-, 3.2.2.1
   N-Ribosylnicotinamide + H2O → Nicotinamide + beta-D-Ribofuranose + H+  (cytosol)
   Genes: gva:HMPREF0424_0319 or gva:HMPREF0424_0577

Genes: mul:MUL_3692, gva:HMPREF0424_1016, gva:HMPREF0424_0680, aaxa:NCTC10138_01451, gva:HMPREF0424_0330, gva:HMPREF0424_0319, gva:HMPREF0424_0577, gva:HMPREF0424_0887, tep:TepRe1_1603, tch:CHITON_0757, poc:NCTC13071_01717, gva:HMPREF0424_1022, bana:BARAN1_0251